Ubiquinone and other terpenoid-quinone biosynthesis in Lacticaseibacillus paracasei
Subsystem of Lactobacillus paracasei strain TK1501 (Tjmoutinho/Lactobacillus), a genome-scale metabolic model of Lacticaseibacillus paracasei. It holds 7 reactions and 5 genes.
The model file names no subsystems; reactions are grouped by the subsystem or pathway that their identifiers have in BiGG, VMH, KEGG or MetaCyc, so a group may be only a fragment of its pathway.

- 2-Oxoglutarate + L-Tyrosine <=> L-Glutamate + p-hydroxyphenylpyruvate in the cytosol. L-Tyrosine:2-oxoglutarate aminotransferase (EC 2.6.1.1, 2.6.1.5, 2.6.1.57), encoded by 1597_._127_._peg_._1498 or (1597_._127_._peg_._2105 or 1597_._127_._peg_._800) or (1597_._127_._peg_._1434 or 1597_._127_._peg_._1444).
- S-Adenosyl-L-methionine + 2-Octaprenyl-6-hydroxyphenol => S-Adenosyl-homocysteine + H+ + 2-Octaprenyl-6-methoxyphenol in the cytosol. S-adenosyl-L-methionine:3-(all-trans-octaprenyl)benzene-1,2-diol 2-O-methyltransferase (EC 2.1.1.222), no gene assigned.
- 4-Hydroxybenzoate + Farnesylfarnesylgeraniol => PPi + H+ + 3-Octaprenyl-4-hydroxybenzoate in the cytosol. all-trans-octaprenyl-diphosphate:4-hydroxybenzoate 3-octaprenyltransferase (EC 2.5.1.-, 2.5.1.39), no gene assigned.
- H+ + 3-Octaprenyl-4-hydroxybenzoate => CO2 + 2-Octaprenylphenol in the cytosol. 3-octaprenyl-4-hydroxybenzoate carboxy-lyase (EC 4.1.1.-), no gene assigned.
- S-Adenosyl-L-methionine + 2-Octaprenyl-6-methoxy-1,4-benzoquinone => S-Adenosyl-homocysteine + H+ + 2-Octaprenyl-3-methyl-6-methoxy-1,4-benzoquinone in the cytosol. rxn03397_c (EC 2.1.1.201), no gene assigned.
- NADPH + O2 + H+ + 2-Octaprenyl-3-methyl-6-methoxy-1,4-benzoquinone => H2O + NADP + 2-Octaprenyl-3-methyl-5-hydroxy-6-methoxy-1,4-benzoquinone in the cytosol. 2-Octaprenyl-3-methyl-6-methoxy-1,4-benzoquinone ,NADPH2:oxygen oxidoreductase (EC 1.14.13.-), no gene assigned.
- S-Adenosyl-L-methionine + 2-Octaprenyl-3-methyl-5-hydroxy-6-methoxy-1,4-benzoquinone => S-Adenosyl-homocysteine + H+ + Ubiquinone-8 in the cytosol. 3-demethylubiquinone-9 3-o-methyltransferase (EC 2.1.1.64), no gene assigned.